KBase model GCF_000185885.1: One carbon pool by folate
Organism: Staphylococcus pseudintermedius HKU10-03
8 reactions and 6 genes.
The model file names no subsystems; reactions are grouped by the subsystem or pathway that their identifiers have in BiGG, VMH, KEGG or MetaCyc, so a group may be only a fragment of its pathway.

- NADP + 5-Methyltetrahydrofolate ⇌ NADPH + H+ + 5-10-Methylenetetrahydrofolate in the cytosol. 5-methyltetrahydrofolate:NADP+ oxidoreductase (EC 1.5.1.20), encoded by SPSINT_RS00100.
- NADP + 5-10-Methylenetetrahydrofolate ⇌ NADPH + 5-10-Methenyltetrahydrofolate in the cytosol. 5,10-methylenetetrahydrofolate:NADP+ oxidoreductase (EC 1.5.1.5), encoded by SPSINT_RS03950.
- H2O + 5-10-Methenyltetrahydrofolate ⇌ H+ + 10-Formyltetrahydrofolate in the cytosol. 5,10-Methenyltetrahydrofolate 5-hydrolase(decyclizing) (EC 3.5.4.9), encoded by SPSINT_RS07535 or SPSINT_RS03950.
- ATP + Formate + Tetrahydrofolate ⇌ ADP + Phosphate + 10-Formyltetrahydrofolate in the cytosol. Formate:tetrahydrofolate ligase (ADP-forming) (EC 6.3.4.3), encoded by SPSINT_RS07535.
- NAD + 5-Methyltetrahydrofolate ⇌ NADH + H+ + 5-10-Methylenetetrahydrofolate in the cytosol. 5-methyltetrahydrofolate:NAD+ oxidoreductase (EC 1.5.1.20), encoded by SPSINT_RS00100.
- ATP + 5-Formyltetrahydrofolate → ADP + Phosphate + 5-10-Methenyltetrahydrofolate in the cytosol. 5-Formyltetrahydrofolate cyclo-ligase (ADP-forming) (EC 6.3.3.2), encoded by SPSINT_RS06615.
- NADP + Tetrahydrofolate ⇌ NADPH + H+ + Dihydrofolate in the cytosol. 5,6,7,8-Tetrahydrofolate:NADP+ oxidoreductase (EC 1.5.1.3), encoded by SPSINT_RS10375 and SPSINT_RS05765.
- NADP + Dihydrofolate ⇌ NADPH + H+ + Folate in the cytosol. Dihydrofolate:NADP+ oxidoreductase (EC 1.5.1.3), encoded by SPSINT_RS10375 and SPSINT_RS05765.